Murein Biosynthesis in an organism or community that the file does not name
Subsystem of BiGG (Jingyi-Cai/OptME), a genome-scale metabolic model of an organism or community that the file does not name. It holds 16 reactions.
The model file names no subsystems; reactions are grouped by the subsystem or pathway that their identifiers have in BiGG, VMH, KEGG or MetaCyc, so a group may be only a fragment of its pathway.

1. Murein polymerizing transglycosylase
   2 Undecaprenyl-diphospho-N-acetylmuramoyl-(N-acetylglucosamine)-L-ala-D-glu-meso-2,6-diaminopimeloyl-D-ala-D-ala [cytosol] -> 2 H+ [cytosol] + Two linked disacharide pentapeptide murein units (uncrosslinked, middle of chain) [compartment p] + 2 Undecaprenyl diphosphate [cytosol]

2. Murein polymerizing transglycosylase 2 (three linked units)
   Two linked disacharide pentapeptide murein units (uncrosslinked, middle of chain) [compartment p] + Undecaprenyl-diphospho-N-acetylmuramoyl-(N-acetylglucosamine)-L-ala-D-glu-meso-2,6-diaminopimeloyl-D-ala-D-ala [cytosol] -> H+ [cytosol] + Three linked disacharide pentapeptide murein units (uncrosslinked, middle of chain) [compartment p] + Undecaprenyl diphosphate [cytosol]

3. Murein crosslinking transpeptidase 1A:(A2pm->D-ala) (periplasm)
   Three linked disacharide pentapeptide murein units (uncrosslinked, middle of chain) -> 2 D-Alanine + Three disacharide linked murein units (pentapeptide crosslinked tetrapeptide (A2pm->D-ala) tetrapeptide corsslinked tetrapeptide (A2pm->D-ala)) (middle of chain)  (compartment p)

4. Murein D,D-carboxypeptidase (murein5px4px4p) (periplasm), EC 3.4.16.4
   H2O + Three disacharide linked murein units (pentapeptide crosslinked tetrapeptide (A2pm->D-ala) tetrapeptide corsslinked tetrapeptide (A2pm->D-ala)) (middle of chain) -> D-Alanine + Three disacharide linked murein units (tetrapeptide crosslinked tetrapeptide (A2pm->D-ala) & tetrapeptide corsslinked tetrapeptide (A2pm->D-ala)) (middle of chain)  (compartment p)

5. Murein crosslinking transpeptidase 1A:(A2pm->D-ala) (periplasm)
   Two linked disacharide pentapeptide murein units (uncrosslinked, middle of chain) -> D-Alanine + Two disacharide linked murein units, pentapeptide crosslinked tetrapeptide (A2pm->D-ala) (middle of chain)  (compartment p)

6. Murein D,D-carboxypeptidase (murein5px4p) (periplasm), EC 3.4.16.4
   H2O + Two disacharide linked murein units, pentapeptide crosslinked tetrapeptide (A2pm->D-ala) (middle of chain) -> D-Alanine + Two disacharide linked murein units, tetrapeptide corsslinked tetrapeptide (A2pm->D-ala) (middle of chain)  (compartment p)

7. Murein L,D-carboxypeptidase (murein5px4p) (periplasm), EC 3.4.17.13
   H2O + Two disacharide linked murein units, pentapeptide crosslinked tetrapeptide (A2pm->D-ala) (middle of chain) -> D-Alanyl-D-alanine + Two disacharide linked murein units, tripeptide crosslinked tetrapeptide (A2pm->D-ala) (middle of chain)  (compartment p)

8. Murein crosslinking transpeptidase 1B:(A2pm->A2pm) (periplasm)
   Two linked disacharide pentapeptide murein units (uncrosslinked, middle of chain) -> D-Alanyl-D-alanine + Two disacharide linked murein units, pentapeptide corsslinked tripeptide (A2pm->A2pm) (middle of chain)  (compartment p)

9. Murein L,D-carboxypeptidase (murein5px3p) (periplasm), EC 3.4.17.13
   H2O + Two disacharide linked murein units, pentapeptide corsslinked tripeptide (A2pm->A2pm) (middle of chain) -> D-Alanyl-D-alanine + Two disacharide linked murein units, tripeptide crosslinked tripeptide (A2pm->A2pm) (middle of chain)  (compartment p)

10. Murein D,D-carboxypeptidase (murein5p5p) (periplasm), EC 3.4.16.4
   H2O + Two linked disacharide pentapeptide murein units (uncrosslinked, middle of chain) -> D-Alanine + Two linked disacharide pentapeptide and tetrapeptide murein units (uncrosslinked, middle of chain)  (compartment p)

11. Murein D,D-carboxypeptidase (murein5p4p) (periplasm), EC 3.4.16.4
   H2O + Two linked disacharide pentapeptide and tetrapeptide murein units (uncrosslinked, middle of chain) -> D-Alanine + Two linked disacharide tetrapeptide murein units (uncrosslinked, middle of chain)  (compartment p)

12. Murein L,D-carboxypeptidase (murein4p4p) (periplasm), EC 3.4.17.13
   H2O + Two linked disacharide tetrapeptide murein units (uncrosslinked, middle of chain) -> D-Alanine + Two linked disacharide tetrapeptide and tripeptide murein units (uncrosslinked, middle of chain)  (compartment p)

13. Murein L,D-carboxypeptidase (murein4p3p) (periplasm), EC 3.4.17.13
   H2O + Two linked disacharide tetrapeptide and tripeptide murein units (uncrosslinked, middle of chain) -> D-Alanine + Two linked disacharide tripeptide murein units (uncrosslinked, middle of chain)  (compartment p)

14. Murein L,D-carboxypeptidase (murein5p5p) (periplasm), EC 3.4.17.13
   H2O + Two linked disacharide pentapeptide murein units (uncrosslinked, middle of chain) -> D-Alanyl-D-alanine + Two linked disacharide pentapeptide and tripeptide murein units (uncrosslinked, middle of chain)  (compartment p)

15. Murein D,D-carboxypeptidase (murein5p3p) (periplasm), EC 3.4.16.4
   H2O + Two linked disacharide pentapeptide and tripeptide murein units (uncrosslinked, middle of chain) -> D-Alanine + Two linked disacharide tetrapeptide and tripeptide murein units (uncrosslinked, middle of chain)  (compartment p)

16. N-Acetylneuraminate pyruvate-lyase, EC 2.5.1.56
   N-Acetyl-D-mannosamine + H2O + Phosphoenolpyruvate -> N-Acetylneuraminate + Phosphate  (cytosol)